Latilactobacillus_curvatus_ELA204092__testmultiplegenomes.RAST.fbamodel (TheMEMOLab/SalmonMicrobialGenomeAtlas_SMGA): Purine metabolism
Organism: Latilactobacillus curvatus
51 reactions and 48 genes.
The model file names no subsystems; reactions are grouped by the subsystem or pathway that their identifiers have in BiGG, VMH, KEGG or MetaCyc, so a group may be only a fragment of its pathway.

reaction | equation | compartment | EC | gene rule | PMID
rxn00097_c0: ATP:AMP phosphotransferase | ATP + AMP + H+ <=> 2 ADP | cytosol_0 | 2.7.4.3 | Latilactobacillus_curvatus_ELA204092__testmultiplegenomes.RAST.CDS.768 | -
rxn01962_c0: XTP pyrophosphohydrolase | H2O + XTP => PPi + 2 H+ + XMP | cytosol_0 | 3.6.1.-, 3.6.1.19, 3.6.1.66 | Latilactobacillus_curvatus_ELA204092__testmultiplegenomes.RAST.CDS.485 | -
rxn00917_c0: Xanthosine-5'-phosphate:L-glutamine amido-ligase (AMP-forming) | H2O + ATP + L-Glutamine + XMP => PPi + AMP + L-Glutamate + 3 H+ + GMP | cytosol_0 | 6.3.5.2 | Latilactobacillus_curvatus_ELA204092__testmultiplegenomes.RAST.CDS.1854 or Latilactobacillus_curvatus_ELA204092__testmultiplegenomes.RAST.CDS.1854 | -
rxn00837_c0: inosine 5 phosphate NADP plus oxidoreductase aminating | NADPH + 2 H+ + GMP => NADP + NH3 + IMP | cytosol_0 | 1.6.6.8, 1.7.1.7 | Latilactobacillus_curvatus_ELA204092__testmultiplegenomes.RAST.CDS.401 | -
rxn00838_c0: IMP:L-aspartate ligase (GDP-forming) | GTP + L-Aspartate + IMP => Phosphate + GDP + 2 H+ + Adenylosuccinate | cytosol_0 | 6.3.4.4 | Latilactobacillus_curvatus_ELA204092__testmultiplegenomes.RAST.CDS.1018 | -
rxn00800_c0: N6 1 2 dicarboxyethylAMP AMP lyase fumarate forming | Adenylosuccinate <=> AMP + Fumarate | cytosol_0 | 4.3.2.2 | (Latilactobacillus_curvatus_ELA204092__testmultiplegenomes.RAST.CDS.722 or Latilactobacillus_curvatus_ELA204092__testmultiplegenomes.RAST.CDS.1259) or (Latilactobacillus_curvatus_ELA204092__testmultiplegenomes.RAST.CDS.1259 or Latilactobacillus_curvatus_ELA204092__testmultiplegenomes.RAST.CDS.722) | -
rxn03136_c0: 1 5 Phosphoribosyl 5 amino 4 N succinocarboxamide imidazole AMP lyase | SAICAR <=> H+ + Fumarate + AICAR | cytosol_0 | 4.3.2.2 | Latilactobacillus_curvatus_ELA204092__testmultiplegenomes.RAST.CDS.1259 or Latilactobacillus_curvatus_ELA204092__testmultiplegenomes.RAST.CDS.722 | -
rxn03039_c0: 1 5 Phosphoribosyl 5 amino 4 imidazolecarboxamide pyrophosphate phosphoribosyltransferase | PPi + H+ + AICAR <=> PRPP + 5-Amino-4-imidazolecarboxyamide | cytosol_0 | 2.4.2.7 | Latilactobacillus_curvatus_ELA204092__testmultiplegenomes.RAST.CDS.1235 | -
rxn00836_c0: IMP diphosphate phospho D ribosyltransferase | PRPP + HYXN => PPi + H+ + IMP | cytosol_0 | 2.4.2.8 | Latilactobacillus_curvatus_ELA204092__testmultiplegenomes.RAST.CDS.1399 | -
rxn00832_c0: IMP 1,2-hydrolase (decyclizing) | H2O + IMP <=> FAICAR | cytosol_0 | 2.1.2.3, 3.5.4.10 | Latilactobacillus_curvatus_ELA204092__testmultiplegenomes.RAST.CDS.730 | -
rxn03137_c0: 10 Formyltetrahydrofolate 5 phosphoribosyl 5 amino 4 imidazolecarboxamide formyltransferase | 10-Formyltetrahydrofolate + AICAR <=> Tetrahydrofolate + FAICAR | cytosol_0 | 2.1.2.3 | Latilactobacillus_curvatus_ELA204092__testmultiplegenomes.RAST.CDS.730 | -
rxn03004_c0: 10 Formyltetrahydrofolate 5 phosphoribosylglycinamide formyltransferase | 10-Formyltetrahydrofolate + GAR <=> H+ + Tetrahydrofolate + N-Formyl-GAR | cytosol_0 | 2.1.2.2 | Latilactobacillus_curvatus_ELA204092__testmultiplegenomes.RAST.CDS.729 | -
rxn03084_c0: 5 Phosphoribosylformylglycinamide L glutamine amido ligase ADP forming | H2O + ATP + L-Glutamine + N-Formyl-GAR => ADP + Phosphate + L-Glutamate + H+ + 5'-Phosphoribosylformylglycinamidine | cytosol_0 | 6.3.5.3 | Latilactobacillus_curvatus_ELA204092__testmultiplegenomes.RAST.CDS.725 and Latilactobacillus_curvatus_ELA204092__testmultiplegenomes.RAST.CDS.726 and Latilactobacillus_curvatus_ELA204092__testmultiplegenomes.RAST.CDS.724 | -
rxn02937_c0: 2 Formamido N1 5 phosphoribosylacetamidine cyclo ligase ADP forming | ATP + 5'-Phosphoribosylformylglycinamidine => ADP + Phosphate + H+ + AIR | cytosol_0 | 6.3.3.1 | Latilactobacillus_curvatus_ELA204092__testmultiplegenomes.RAST.CDS.728 | -
rxn05114_c0: 5 amino 1 5 phospho D ribosylimidazole carbon dioxide ligase ADP forming | ATP + H2CO3 + AIR => ADP + Phosphate + H+ + 5-phosphoribosyl-5-carboxyaminoimidazole | cytosol_0 | 6.3.4.18 | Latilactobacillus_curvatus_ELA204092__testmultiplegenomes.RAST.CDS.721 or Latilactobacillus_curvatus_ELA204092__testmultiplegenomes.RAST.CDS.1258 | -
rxn05115_c0: 5-carboxyamino-1-(5-phospho-D-ribosyl)imidazole carboxymutase | 5-phosphoribosyl-5-carboxyaminoimidazole <=> 5'-Phosphoribosyl-4-carboxy-5-aminoimidazole | cytosol_0 | 5.4.99.18 | Latilactobacillus_curvatus_ELA204092__testmultiplegenomes.RAST.CDS.720 | -
rxn03147_c0: 1 5 Phosphoribosyl 5 amino 4 carboxyimidazole L aspartate ligase ADP forming | ATP + L-Aspartate + 5'-Phosphoribosyl-4-carboxy-5-aminoimidazole => ADP + Phosphate + H+ + SAICAR | cytosol_0 | 6.3.2.6 | Latilactobacillus_curvatus_ELA204092__testmultiplegenomes.RAST.CDS.723 | -
rxn00834_c0: IMP:NAD+ oxidoreductase | H2O + NAD + IMP <=> NADH + H+ + XMP | cytosol_0 | 1.1.1.205 | Latilactobacillus_curvatus_ELA204092__testmultiplegenomes.RAST.CDS.487 or Latilactobacillus_curvatus_ELA204092__testmultiplegenomes.RAST.CDS.1092 | -
rxn00139_c0: AMP diphosphate phospho D ribosyltransferase | PRPP + Adenine => PPi + AMP + H+ | cytosol_0 | 2.4.2.7, 2.4.2.8 | Latilactobacillus_curvatus_ELA204092__testmultiplegenomes.RAST.CDS.1235 | -
rxn00790_c0: 5 phosphoribosylamine diphosphate phospho alpha D ribosyltransferase glutamate amidating | H2O + L-Glutamine + PRPP => PPi + L-Glutamate + H+ + 5-Phosphoribosylamine | cytosol_0 | 2.4.2.14 | Latilactobacillus_curvatus_ELA204092__testmultiplegenomes.RAST.CDS.727 | -
rxn02895_c0: 5-Phospho-D-ribosylamine:glycine ligase (ADP-forming) | ATP + Glycine + 5-Phosphoribosylamine => ADP + Phosphate + H+ + GAR | cytosol_0 | 6.3.4.13 | Latilactobacillus_curvatus_ELA204092__testmultiplegenomes.RAST.CDS.731 | -
rxn00915_c0: GMP diphosphate 5 phospho alpha D ribosyltransferase | PRPP + Guanine => PPi + H+ + GMP | cytosol_0 | 2.4.2.22, 2.4.2.7, 2.4.2.8 | Latilactobacillus_curvatus_ELA204092__testmultiplegenomes.RAST.CDS.1399 | -
rxn00239_c0: ATP GMP phosphotransferase | ATP + H+ + GMP <=> ADP + GDP | cytosol_0 | 2.7.4.8 | Latilactobacillus_curvatus_ELA204092__testmultiplegenomes.RAST.CDS.1796 or Latilactobacillus_curvatus_ELA204092__testmultiplegenomes.RAST.CDS.1494 | -
rxn01544_c0: XMP:pyrophosphate phosphoribosyltransferase | PRPP + XAN => PPi + H+ + XMP | cytosol_0 | 2.4.2.22, 2.4.2.8 | Latilactobacillus_curvatus_ELA204092__testmultiplegenomes.RAST.CDS.1257 | -
rxn00242_c0: guanosine 3 5 bisdiphosphate 3 diphosphohydrolase | H2O + Guanosine 3',5'-bis(diphosphate) => PPi + GDP | cytosol_0 | 3.1.7.2 | Latilactobacillus_curvatus_ELA204092__testmultiplegenomes.RAST.CDS.1551 | -
rxn00514_c0: Inosine 5'-triphosphate pyrophosphohydrolase | H2O + ITP => PPi + 2 H+ + IMP | cytosol_0 | 3.6.1.-, 3.6.1.19, 3.6.1.8 | Latilactobacillus_curvatus_ELA204092__testmultiplegenomes.RAST.CDS.485 | -
rxn05234_c0: 2 Deoxyguanosine 5 triphosphate oxydized thioredoxin 2 oxidoreductase | GTP + trdrd => H2O + dGTP + trdox | cytosol_0 | 1.17.4.2 | Latilactobacillus_curvatus_ELA204092__testmultiplegenomes.RAST.CDS.81 | -
rxn01354_c0: dGTP pyruvate 2 O phosphotransferase | Pyruvate + dGTP <=> Phosphoenolpyruvate + H+ + dGDP | cytosol_0 | 2.7.1.40 | Latilactobacillus_curvatus_ELA204092__testmultiplegenomes.RAST.CDS.296 | -
rxn00840_c0: dATP pyruvate 2 O phosphotransferase | Pyruvate + dATP <=> Phosphoenolpyruvate + H+ + dADP | cytosol_0 | 2.7.1.40 | Latilactobacillus_curvatus_ELA204092__testmultiplegenomes.RAST.CDS.296 | -
rxn01127_c0: ATP dAMP phosphotransferase | ATP + H+ + dAMP <=> ADP + dADP | cytosol_0 | 2.7.4.11, 2.7.4.3 | Latilactobacillus_curvatus_ELA204092__testmultiplegenomes.RAST.CDS.768 | -
rxn01509_c0: ATP:(d)GMP phosphotransferase | ATP + H+ + dGMP <=> ADP + dGDP | cytosol_0 | 2.7.4.12, 2.7.4.8 | Latilactobacillus_curvatus_ELA204092__testmultiplegenomes.RAST.CDS.1796 or Latilactobacillus_curvatus_ELA204092__testmultiplegenomes.RAST.CDS.1494 | -
rxn04457_c0: rxn04457 | 5-Hydroxy-2-oxo-4-ureido-2,5-dihydro-1H-imidazole-5-carboxylate => CO2 + (R)-Allantoin | cytosol_0 | - | unknown gene | -
rxn00927_c0: Adenosine ribohydrolase | H2O + Adenosine <=> D-Ribose + Adenine | cytosol_0 | 3.2.2.1, 3.2.2.7, 3.2.2.8 | Latilactobacillus_curvatus_ELA204092__testmultiplegenomes.RAST.CDS.1111 | -
rxn01545_c0: Xanthosine ribohydrolase | H2O + Xanthosine <=> D-Ribose + XAN | cytosol_0 | 3.2.2.1, 3.2.2.8 | Latilactobacillus_curvatus_ELA204092__testmultiplegenomes.RAST.CDS.340 or Latilactobacillus_curvatus_ELA204092__testmultiplegenomes.RAST.CDS.1098 | -
rxn01299_c0: Inosine ribohydrolase | H2O + Inosine <=> D-Ribose + HYXN | cytosol_0 | 3.2.2.1, 3.2.2.2, 3.2.2.8 | Latilactobacillus_curvatus_ELA204092__testmultiplegenomes.RAST.CDS.1111 or (Latilactobacillus_curvatus_ELA204092__testmultiplegenomes.RAST.CDS.1098 or Latilactobacillus_curvatus_ELA204092__testmultiplegenomes.RAST.CDS.340) | -
rxn01226_c0: Guanosine ribohydrolase | H2O + Guanosine <=> D-Ribose + Guanine | cytosol_0 | 3.2.2.1, 3.2.2.8 | Latilactobacillus_curvatus_ELA204092__testmultiplegenomes.RAST.CDS.1098 or Latilactobacillus_curvatus_ELA204092__testmultiplegenomes.RAST.CDS.340 | -
rxn01225_c0: Guanine aminohydrolase | H2O + H+ + Guanine => NH3 + XAN | cytosol_0 | 3.5.4.3 | Latilactobacillus_curvatus_ELA204092__testmultiplegenomes.RAST.CDS.416 | -
rxn00926_c0: Adenine aminohydrolase | H2O + H+ + Adenine => NH3 + HYXN | cytosol_0 | 3.5.4.2 | Latilactobacillus_curvatus_ELA204092__testmultiplegenomes.RAST.CDS.640 or Latilactobacillus_curvatus_ELA204092__testmultiplegenomes.RAST.CDS.639 | -
rxn00775_c0: ADPribose ribophosphohydrolase | H2O + ADPribose => AMP + 2 H+ + ribose-5-phosphate | cytosol_0 | 3.6.1.-, 3.6.1.13, 3.6.1.21 | Latilactobacillus_curvatus_ELA204092__testmultiplegenomes.RAST.CDS.870 | -
rxn01508_c0: ATP:deoxyadenosine 5'-phosphotransferase | ATP + Deoxyadenosine => ADP + H+ + dAMP | cytosol_0 | 2.7.1.76 | Latilactobacillus_curvatus_ELA204092__testmultiplegenomes.RAST.CDS.873 and Latilactobacillus_curvatus_ELA204092__testmultiplegenomes.RAST.CDS.873 | -
rxn05231_c0: 2 Deoxyadenosine 5 diphosphate oxidized thioredoxin 2 oxidoreductase | ADP + trdrd => H2O + dADP + trdox | cytosol_0 | 1.17.4.1 | Latilactobacillus_curvatus_ELA204092__testmultiplegenomes.RAST.CDS.972 and Latilactobacillus_curvatus_ELA204092__testmultiplegenomes.RAST.CDS.206 and Latilactobacillus_curvatus_ELA204092__testmultiplegenomes.RAST.CDS.207 | -
rxn00304_c0: GTP pyruvate 2 O phosphotransferase | Pyruvate + GTP => GDP + Phosphoenolpyruvate + H+ | cytosol_0 | 2.7.1.40 | Latilactobacillus_curvatus_ELA204092__testmultiplegenomes.RAST.CDS.296 | -
rxn00303_c0: ATP GTP 3 diphosphotransferase | ATP + GTP => AMP + 2 H+ + Guanosine 5'-triphosphate,3'-diphosphate | cytosol_0 | 2.7.6.5 | Latilactobacillus_curvatus_ELA204092__testmultiplegenomes.RAST.CDS.1551 or Latilactobacillus_curvatus_ELA204092__testmultiplegenomes.RAST.CDS.98 | -
rxn00065_c0: ATP diphosphate lyase cyclizing 3 5 cyclic AMP forming | ATP => PPi + H+ + cAMP | cytosol_0 | 4.6.1.1 | Latilactobacillus_curvatus_ELA204092__testmultiplegenomes.RAST.CDS.97 | -
rxn00241_c0: GTP phosphohydrolase (vesicle-releasing) | H2O + GTP => Phosphate + GDP + H+ | cytosol_0 | 3.6.1.15, 3.6.1.5, 3.6.5.1 | Latilactobacillus_curvatus_ELA204092__testmultiplegenomes.RAST.CDS.745 or Latilactobacillus_curvatus_ELA204092__testmultiplegenomes.RAST.CDS.1486 | -
rxn05233_c0: 2 Deoxyguanosine 5 diphosphate oxidized thioredoxin 2 oxidoreductase | GDP + trdrd => H2O + dGDP + trdox | cytosol_0 | 1.17.4.1 | (Latilactobacillus_curvatus_ELA204092__testmultiplegenomes.RAST.CDS.972 and Latilactobacillus_curvatus_ELA204092__testmultiplegenomes.RAST.CDS.207 and Latilactobacillus_curvatus_ELA204092__testmultiplegenomes.RAST.CDS.206) or (Latilactobacillus_curvatus_ELA204092__testmultiplegenomes.RAST.CDS.1681 or Latilactobacillus_curvatus_ELA204092__testmultiplegenomes.RAST.CDS.477 or Latilactobacillus_curvatus_ELA204092__testmultiplegenomes.RAST.CDS.1910) | -
rxn02518_c0: 2'-Deoxyinosine-5'-triphosphate pyrophosphohydrolase | H2O + dITP => PPi + 2 H+ + dIMP | cytosol_0 | 3.6.1.-, 3.6.1.19 | Latilactobacillus_curvatus_ELA204092__testmultiplegenomes.RAST.CDS.485 | -
rxn05232_c0: 2 Deoxyadenosine 5 triphosphate oxydized thioredoxin 2 oxidoreductase | ATP + trdrd => H2O + dATP + trdox | cytosol_0 | 1.17.4.2 | Latilactobacillus_curvatus_ELA204092__testmultiplegenomes.RAST.CDS.81 | -
rxn00237_c0: ATP GDP phosphotransferase | GDP + ATP => ADP + GTP | cytosol_0 | 2.7.4.6 | unknown gene | -
rxn01445_c0: 2'-Deoxyguanosine 5'-monophosphate phosphohydrolase | H2O + dGMP => Phosphate + Deoxyguanosine | cytosol_0 | 3.1.3.5 | Latilactobacillus_curvatus_ELA204092__testmultiplegenomes.RAST.CDS.356 | -
rxn01444_c0: ATP:deoxyguanosine 5'-phosphotransferase | ATP + Deoxyguanosine => ADP + H+ + dGMP | cytosol_0 | 2.7.1.113 | Latilactobacillus_curvatus_ELA204092__testmultiplegenomes.RAST.CDS.873 and Latilactobacillus_curvatus_ELA204092__testmultiplegenomes.RAST.CDS.873 | -